# Cyanoamino acid metabolism - Escherichia coli O26:H11 11368 (EHEC)
KEGG pathway eoj00460
Organism: Escherichia coli O26:H11 11368 (EHEC) (Prokaryotes > Bacteria > Enterobacteria > Escherichia)
The steps and any description are KEGG's general ones. This genome's genes are matched to them by orthology.
Class: Metabolism > Metabolism of other amino acids

[Reactions]
  L-Aspartate => L-Asparagine. ATP + L-Aspartate + Ammonia <=> AMP + Diphosphate + L-Asparagine (R00483, EC 6.3.1.1). Catalysed by aspartate--ammonia ligase: asnA (ECO26_4834).
  L-Asparagine => L-Aspartate. L-Asparagine + H2O <=> L-Aspartate + Ammonia (R00485, EC 3.5.1.1). Catalysed by L-asparaginase: ansA (ECO26_2542), ansB (ECO26_4059); L-asparaginase / beta-aspartyl-peptidase: iaaA (ECO26_0955).
  3-Cyano-L-alanine => gamma-Glutamyl-beta-cyanoalanine. 3-Cyano-L-alanine + L-Glutamate <=> gamma-Glutamyl-beta-cyanoalanine + H2O (R03970, EC 2.3.2.2). Catalysed by gamma-glutamyltranspeptidase / glutathione hydrolase: ggt (ECO26_4534).
  3-Aminopropiononitrile => gamma-Glutamyl-beta-aminopropiononitrile. 3-Aminopropiononitrile + L-Glutamate <=> gamma-Glutamyl-beta-aminopropiononitrile + H2O (R03971, EC 2.3.2.2). Catalysed by gamma-glutamyltranspeptidase / glutathione hydrolase: ggt.
  Dhurrin => (S)-4-Hydroxymandelonitrile. Dhurrin + H2O <=> (S)-4-Hydroxymandelonitrile + beta-D-Glucose (R10035, EC 3.2.1.21). Catalysed by beta-glucosidase: bglX (ECO26_3045).
  Glycine <=> L-Serine. 5,10-Methylenetetrahydrofolate + Glycine + H2O <=> Tetrahydrofolate + L-Serine (R00945, EC 2.1.2.1). Catalysed by glycine hydroxymethyltransferase: glyA (ECO26_3598).
  Prunasin => Mandelonitrile. Prunasin + H2O <=> Mandelonitrile + D-Glucose (R02558, EC 3.2.1.21). Catalysed by beta-glucosidase: bglX.
  Amygdalin => Prunasin. Prunasin + D-Glucose <=> Amygdalin + H2O (R02985, EC 3.2.1.21). Catalysed by beta-glucosidase: bglX.
  Lotaustralin => (2R)-2-Hydroxy-2-methylbutanenitrile. Lotaustralin + H2O <=> (2R)-2-Hydroxy-2-methylbutanenitrile + beta-D-Glucose (R10039, EC 3.2.1.21). Catalysed by beta-glucosidase: bglX.
  Linamarin => Acetone cyanohydrin. Linamarin + H2O <=> Acetone cyanohydrin + beta-D-Glucose (R10040, EC 3.2.1.21). Catalysed by beta-glucosidase: bglX.
